One subsystem of Path2Models BMID000000140463, a genome-scale metabolic model of Ralstonia metallidurans (strain CH34 / ATCC 43123 / DSM 2839): 1 reaction and 2 genes.
The model assigns no subsystems; reactions are grouped by the KEGG pathway of their KEGG reaction, so a group may be only a fragment of its pathway. Arrows are two-way because the pipeline did not curate directions.

1. R04257, EC 1.14.-.-
   piceatannol <=> trans-resveratrol  (intracellular)
   Genes: Rmet_1812 or Rmet_5516
   KEGG R04257

Subsystem: Stilbenoid, diarylheptanoid and gingerol biosynthesis